One subsystem of biomass (sysbiolux/ISB705MetabolicNetworkModeling), a genome-scale metabolic model of Homo sapiens: 9 reactions and 11 genes.

- Oxoglutaric acid + L-Alanine <=> L-Glutamic acid + Pyruvic acid in the cytosol. L-Alanine Transaminase (EC 2.6.1.2), encoded by GPT or GPT2. KEGG R00258; MetaNetX MNXR95698.
- Hydrogen Ion + L-Glutamic acid => Carbon dioxide + gamma-Aminobutyric acid in the cytosol. Glutamate Decarboxylase (EC 4.1.1.15), encoded by GAD1 or GAD2 or GAD1. KEGG R00261; MetaNetX MNXR95942.
- Ammonia + L-Glutamic acid + Adenosine triphosphate => Hydrogen Ion + ADP + Phosphate + L-Glutamine in the cytosol. Glutamine Synthetase (EC 6.3.1.2), encoded by SLC1A5. KEGG R00253; MetaNetX MNXR100024.
- Water + L-Glutamine => L-Glutamic acid + Ammonia in the mitochondrion. "Glutaminase, Mitochondrial" (EC 1.4.1.13, 1.4.7.1, 3.5.1.2, 3.5.1.38, 4.3.3.6, 6.3.4.2, 6.3.5.2, 6.3.5.4, 6.3.5.5), encoded by GLS or GLS2 or GLS2. KEGG R00256; MetaNetX MNXR100030.
- Oxoglutaric acid + gamma-Aminobutyric acid <=> L-Glutamic acid + Succinic acid semialdehyde in the mitochondrion. "4-Aminobutyrate Transaminase, Reversible, Mitochondrial" (EC 2.6.1.19), encoded by ABAT or ABAT. KEGG R01648; MetaNetX MNXR95186.
- Water + NAD + L-Glutamic acid <=> Hydrogen Ion + NADH + Oxoglutaric acid + Ammonia in the mitochondrion. "Glutamate Dehydrogenase (NAD), Mitochondrial" (EC 1.4.1.3), encoded by GLUD2 or GLUD1.
- Water + NADP + L-Glutamic acid <=> Hydrogen Ion + NADPH + Oxoglutaric acid + Ammonia in the mitochondrion. "Glutamate Dehydrogenase (NADP), Mitochondrial" (EC 1.4.1.13, 1.4.1.3, 1.4.1.4), encoded by GLUD2 or GLUD1. KEGG R00248; MetaNetX MNXR100086.
- Water + NAD + Succinic acid semialdehyde <=> 2 Hydrogen Ion + NADH + Succinic acid in the mitochondrion. Succinate-Semialdehyde:NAD+ Oxidoreductase (EC 1.2.1.24), encoded by ALDH5A1.
- Water + NADP + Succinic acid semialdehyde => 2 Hydrogen Ion + NADPH + Succinic acid in the mitochondrion. Succinate-Semialdehyde:NADP+ Oxidoreductase (EC 1.2.1.16, 1.2.1.79), no gene assigned. KEGG R00714; MetaNetX MNXR104541.

Subsystem: Glutamate metabolism